AGORA2 Salmonella enterica subsp enterica serovar Enteritidis str CDC 2010K 1543: Ascorbate and aldarate metabolism
Organism: Salmonella enterica subsp enterica serovar Enteritidis str CDC 2010K 1543
6 reactions and 4 genes.

reaction | equation | compartment | EC | gene rule | PMID
ASCBPL: L-ascorbate 6-phosphate lactonase | L-ascorbate-6-phosphate + Water => 3-keto-L-gulonate-6-phosphate + proton | cytosol | 3.1.1.- | SEEE1543_RS41775 | -
GALCTD: galactarate dehydratase | D-Galactarate => 5-Dehydro-4-deoxy-D-glucarate + Water | cytosol | 4.2.1.42 | SEEE1543_RS45365 | -
GLCRAL: 5-dehydro-4-deoxyglucarate aldolase | 5-Dehydro-4-deoxy-D-glucarate => 2-Hydroxy-3-oxopropanoate + Pyruvate | cytosol | 4.1.2.20 | SEEE1543_RS45360 | -
2DH3DGLCA: 2-dehydro-3-deoxyglucarate aldolase (EC 4.1.2.20) | 2-Hydroxy-3-oxopropanoate + Pyruvate <=> 2-Dehydro-3-deoxy-D-glucarate | cytosol | 4.1.2.20 | SEEE1543_RS45360 | -
GLCRD: glucarate dehydratase | D-glucarate(2-) => 5-Dehydro-4-deoxy-D-glucarate + Water | cytosol | 4.2.1.40 | SEEE1543_RS43930 | -
GLCRHL: D-glucarate hydro-lyase | D-glucarate(2-) => 2-Dehydro-3-deoxy-D-glucarate + Water | cytosol | 4.2.1.40 | SEEE1543_RS43930 | -

Genes: SEEE1543_RS45360, SEEE1543_RS41775, SEEE1543_RS45365, SEEE1543_RS43930